Recon2.2_FBC_gene_names_fixed (PhysiCelldFBA/dfba_sbml_models): Hyaluronan metabolism
Organism: an organism or community that the file does not name
5 reactions and 7 genes.
The model file names no subsystems; reactions are grouped by the subsystem or pathway that their identifiers have in BiGG, VMH, KEGG or MetaCyc, so a group may be only a fragment of its pathway.

1. beta-glucuronidase, lysosomal (GLCAASE8ly)
   water + hyaluronic acid => D-glucuronate + 2 proton + hyaluronan degradation product 1  (lysosome)
   Genes: HGNC_4696 or HGNC_5322

2. beta-N-acetylhexosaminidase, lysosomal (NACHEX27ly)
   water + hyaluronan degradation product 1 => aldehydo-N-acetyl-D-glucosamine + 3-(4-deoxy-beta-D-gluc-4-enosyluronic acid)-N-acetyl-D-glucosamine  (lysosome)
   Genes: (HGNC_4878 and HGNC_4879) or HGNC_4878 or HGNC_4879

3. beta-glucuronidase, lysosomal (GLCAASE9ly)
   2 water + 3-(4-deoxy-beta-D-gluc-4-enosyluronic acid)-N-acetyl-D-glucosamine => aldehydo-N-acetyl-D-glucosamine + D-glucuronate  (lysosome)
   Genes: HGNC_4696

4. hyaluronan synthase (HAS1)
   UDP-N-acetyl-alpha-D-glucosamine(2-) [cytoplasm] + UDP-alpha-D-glucuronate(3-) [cytoplasm] => 2 proton [cytoplasm] + 3-(4-deoxy-beta-D-gluc-4-enosyluronic acid)-N-acetyl-D-glucosamine [extracellular space] + 2 UDP(3-) [cytoplasm]
   Genes: HGNC_4818 or HGNC_4819 or HGNC_4820

5. hyaluronan synthase (HAS2)
   2 proton [extracellular space] + 3-(4-deoxy-beta-D-gluc-4-enosyluronic acid)-N-acetyl-D-glucosamine [extracellular space] + UDP-N-acetyl-alpha-D-glucosamine(2-) [cytoplasm] + UDP-alpha-D-glucuronate(3-) [cytoplasm] => 2 proton [cytoplasm] + hyaluronic acid [extracellular space] + 2 UDP(3-) [cytoplasm]
   Genes: HGNC_4818 or HGNC_4819 or HGNC_4820